A KEGG organism pathway
Organism: Acinetobacter baumannii LAC-4 (Prokaryotes > Bacteria > other Gammaproteobacteria > Acinetobacter)
Projected from a reference pathway through KEGG orthologs, so not all of it need apply to this organism.

Reactions:
Trinitrotoluene => 4-Hydroxylamino-2,6-dinitrotoluene. Trinitrotoluene + 2 NADPH + 2 H+ <=> 4-Hydroxylamino-2,6-dinitrotoluene + 2 NADP+ + H2O (R08014, EC 1.-.-.-). Catalysed by nitroreductase / dihydropteridine reductase: ABLAC_14030; N-ethylmaleimide reductase: ABLAC_32380.
Trinitrotoluene => 4-Hydroxylamino-2,6-dinitrotoluene. Trinitrotoluene + 2 NADH + 2 H+ <=> 4-Hydroxylamino-2,6-dinitrotoluene + 2 NAD+ + H2O (R08017, EC 1.-.-.-). Catalysed by nitroreductase / dihydropteridine reductase: ABLAC_14030; N-ethylmaleimide reductase: ABLAC_32380.
Trinitrotoluene => 2-Hydroxylamino-4,6-dinitrotoluene. Trinitrotoluene + 2 NADH + 2 H+ <=> 2-Hydroxylamino-4,6-dinitrotoluene + 2 NAD+ + H2O (R08042, EC 1.-.-.-). Catalysed by nitroreductase / dihydropteridine reductase: ABLAC_14030; N-ethylmaleimide reductase: ABLAC_32380.

This pathway is Nitrotoluene degradation - Acinetobacter baumannii LAC-4.
KEGG pathway abal00633
Class: Metabolism > Xenobiotics biodegradation and metabolism
